A KEGG organism pathway
Organism: Glossina fuscipes (tsetse fly) (Eukaryotes > Animals > Insects > Diptera) (part 2 of 9)
Projected from a reference pathway through KEGG orthologs, so not all of it need apply to this organism.

Reaction sequence 6:
(7) Sedoheptulose 7-phosphate + D-Glyceraldehyde 3-phosphate <=> D-Erythrose 4-phosphate + D-Fructose 6-phosphate (R08575, EC 2.2.1.2). Catalysed by transaldolase: Taldo (119635574).
(8) D-Erythrose 4-phosphate + D-Xylulose 5-phosphate <=> D-Fructose 6-phosphate + D-Glyceraldehyde 3-phosphate. D-Fructose 6-phosphate + D-Glyceraldehyde 3-phosphate <=> D-Erythrose 4-phosphate + D-Xylulose 5-phosphate (R01067, EC 2.2.1.1). Catalysed by transketolase: 119639876, 119640023.
(9) D-Fructose 6-phosphate <=> alpha-D-Glucose 6-phosphate. alpha-D-Glucose 6-phosphate <=> D-Fructose 6-phosphate (R13199, EC 5.3.1.9). Catalysed by glucose-6-phosphate isomerase: Pgi (119635567).
(10) alpha-D-Glucose 6-phosphate <=> beta-D-Glucose 6-phosphate (R02739, EC 5.1.3.15, 5.3.1.9). Catalysed by glucose-6-phosphate 1-epimerase: 119642360; glucose-6-phosphate isomerase: Pgi.

Reaction sequence 7:
(1) alpha-D-Glucose <=> alpha-D-Glucose 6-phosphate. ATP + alpha-D-Glucose <=> ADP + alpha-D-Glucose 6-phosphate (R01786, EC 2.7.1.1). Catalysed by hexokinase: Hex-A (119637376), 119638342, 119638343, 119638344, 119638345, 119638346, 119638347. Alternatively: alpha-D-Glucose + ADP <=> alpha-D-Glucose 6-phosphate + AMP (R09085, EC 2.7.1.147). Catalysed by ADP-dependent glucokinase: 119631673.
(2) alpha-D-Glucose 6-phosphate <=> D-Fructose 6-phosphate. Reaction R13199 (Pgi), as in step 9 of reaction sequence 6.
(3) D-Fructose 6-phosphate <=> D-Fructose 1,6-bisphosphate. ATP + D-Fructose 6-phosphate <=> ADP + D-Fructose 1,6-bisphosphate (R00756, EC 2.7.1.11). Catalysed by 6-phosphofructokinase 1: Pfk (119636155).
(4) D-Fructose 1,6-bisphosphate <=> Glycerone phosphate + D-Glyceraldehyde 3-phosphate (R01068, EC 4.1.2.13). Catalysed by fructose-bisphosphate aldolase, class I: Ald1 (119638355).
(5) Glycerone phosphate <=> D-Glyceraldehyde 3-phosphate. D-Glyceraldehyde 3-phosphate <=> Glycerone phosphate (R01015, EC 5.3.1.1). Catalysed by triosephosphate isomerase (TIM): 119634356, Tpi (119640802).
(6) D-Glyceraldehyde 3-phosphate <=> 3-Phospho-D-glyceroyl phosphate. D-Glyceraldehyde 3-phosphate + Orthophosphate + NAD+ <=> 3-Phospho-D-glyceroyl phosphate + NADH + H+ (R01061, EC 1.2.1.12). Catalysed by glyceraldehyde 3-phosphate dehydrogenase (phosphorylating): 119639885, Gapdh2 (119640611).
(7) 3-Phospho-D-glyceroyl phosphate <=> 3-Phospho-D-glycerate. ATP + 3-Phospho-D-glycerate <=> ADP + 3-Phospho-D-glyceroyl phosphate (R01512, EC 2.7.2.3). Catalysed by phosphoglycerate kinase: 119632896, 119635367, 119635454.
(8) 3-Phospho-D-glycerate <=> 2-Phospho-D-glycerate. 2-Phospho-D-glycerate <=> 3-Phospho-D-glycerate (R01518, EC 5.4.2.11). Catalysed by 2,3-bisphosphoglycerate-dependent phosphoglycerate mutase: 119634947, 119640881.
(9) 2-Phospho-D-glycerate <=> Phosphoenolpyruvate. 2-Phospho-D-glycerate <=> Phosphoenolpyruvate + H2O (R00658, EC 4.2.1.11). Catalysed by enolase 1/2/3: Eno (119634103).
(10) Phosphoenolpyruvate <=> Pyruvate. ATP + Pyruvate <=> ADP + Phosphoenolpyruvate (R00200, EC 2.7.1.40). Catalysed by pyruvate kinase: 119632032, 119632860, 119634958, 119634959.

Reaction sequence 8 (genes listed for only part of it):
(1) 5-Phospho-alpha-D-ribose 1-diphosphate + L-Glutamine <=> 5-Phosphoribosylamine. 5-Phosphoribosylamine + Diphosphate + L-Glutamate <=> L-Glutamine + 5-Phospho-alpha-D-ribose 1-diphosphate + H2O (R01072, EC 2.4.2.14). Catalysed by amidophosphoribosyltransferase: 119631782, 119639190.
(2) 5-Phosphoribosylamine <=> 5'-Phosphoribosylglycinamide. ATP + 5-Phosphoribosylamine + Glycine <=> ADP + Orthophosphate + 5'-Phosphoribosylglycinamide (R04144, EC 6.3.4.13). Catalysed by phosphoribosylamine--glycine ligase / phosphoribosylglycinamide formyltransferase / phosphoribosylformylglycinamidine cyclo-ligase: Gart (119633133).
(3) 5'-Phosphoribosylglycinamide <=> 5'-Phosphoribosyl-N-formylglycinamide. 10-Formyltetrahydrofolate + 5'-Phosphoribosylglycinamide <=> Tetrahydrofolate + 5'-Phosphoribosyl-N-formylglycinamide (R04325, EC 2.1.2.2). Catalysed by phosphoribosylamine--glycine ligase / phosphoribosylglycinamide formyltransferase / phosphoribosylformylglycinamidine cyclo-ligase: Gart.
(4) 5'-Phosphoribosyl-N-formylglycinamide <=> 2-(Formamido)-N1-(5'-phosphoribosyl)acetamidine. ATP + 5'-Phosphoribosyl-N-formylglycinamide + L-Glutamine + H2O <=> ADP + Orthophosphate + 2-(Formamido)-N1-(5'-phosphoribosyl)acetamidine + L-Glutamate (R04463, EC 6.3.5.3). Catalysed by phosphoribosylformylglycinamidine synthase: 119644353, 119644355.
(5) 2-(Formamido)-N1-(5'-phosphoribosyl)acetamidine <=> Aminoimidazole ribotide. ATP + 2-(Formamido)-N1-(5'-phosphoribosyl)acetamidine <=> ADP + Orthophosphate + Aminoimidazole ribotide (R04208, EC 6.3.3.1). Catalysed by phosphoribosylamine--glycine ligase / phosphoribosylglycinamide formyltransferase / phosphoribosylformylglycinamidine cyclo-ligase: Gart.
(6) Aminoimidazole ribotide <=> 5-Carboxyamino-1-(5-phospho-D-ribosyl)imidazole. Reaction R07404. No gene is listed for this step.
(7) 5-Carboxyamino-1-(5-phospho-D-ribosyl)imidazole <=> 1-(5-Phospho-D-ribosyl)-5-amino-4-imidazolecarboxylate. Reaction R07405. No gene is listed for this step.
- Alternative to steps 6-7: Aminoimidazole ribotide <=> 1-(5-Phospho-D-ribosyl)-5-amino-4-imidazolecarboxylate. 1-(5-Phospho-D-ribosyl)-5-amino-4-imidazolecarboxylate <=> Aminoimidazole ribotide + CO2 (R04209, EC 4.1.1.21). Catalysed by phosphoribosylaminoimidazole carboxylase / phosphoribosylaminoimidazole-succinocarboxamide synthase: Paics (119633828).
(8) 1-(5-Phospho-D-ribosyl)-5-amino-4-imidazolecarboxylate <=> 1-(5'-Phosphoribosyl)-5-amino-4-(N-succinocarboxamide)-imidazole. ATP + 1-(5-Phospho-D-ribosyl)-5-amino-4-imidazolecarboxylate + L-Aspartate <=> ADP + Orthophosphate + 1-(5'-Phosphoribosyl)-5-amino-4-(N-succinocarboxamide)-imidazole (R04591, EC 6.3.2.6). Catalysed by phosphoribosylaminoimidazole carboxylase / phosphoribosylaminoimidazole-succinocarboxamide synthase: Paics.
(9) 1-(5'-Phosphoribosyl)-5-amino-4-(N-succinocarboxamide)-imidazole <=> 1-(5'-Phosphoribosyl)-5-amino-4-imidazolecarboxamide. 1-(5'-Phosphoribosyl)-5-amino-4-(N-succinocarboxamide)-imidazole <=> Fumarate + 1-(5'-Phosphoribosyl)-5-amino-4-imidazolecarboxamide (R04559, EC 4.3.2.2). Catalysed by adenylosuccinate lyase: Adsl (119641721).
(10) 1-(5'-Phosphoribosyl)-5-amino-4-imidazolecarboxamide <=> 1-(5'-Phosphoribosyl)-5-formamido-4-imidazolecarboxamide. 10-Formyltetrahydrofolate + 1-(5'-Phosphoribosyl)-5-amino-4-imidazolecarboxamide <=> Tetrahydrofolate + 1-(5'-Phosphoribosyl)-5-formamido-4-imidazolecarboxamide (R04560, EC 2.1.2.3). Catalysed by phosphoribosylaminoimidazolecarboxamide formyltransferase / IMP cyclohydrolase: 119634749.
(11) 1-(5'-Phosphoribosyl)-5-formamido-4-imidazolecarboxamide <=> IMP. IMP + H2O <=> 1-(5'-Phosphoribosyl)-5-formamido-4-imidazolecarboxamide (R01127, EC 3.5.4.10). Catalysed by phosphoribosylaminoimidazolecarboxamide formyltransferase / IMP cyclohydrolase: 119634749.

Reaction sequence 9 (genes listed for only part of it):
(1) L-Methionine <=> S-Adenosyl-L-methionine. Orthophosphate + Diphosphate + S-Adenosyl-L-methionine <=> ATP + L-Methionine + H2O (R00177, EC 2.5.1.6). Catalysed by S-adenosylmethionine synthetase: Sam-S (119635258).
(2) S-Adenosyl-L-methionine <=> S-Adenosylmethioninamine. S-Adenosyl-L-methionine + H+ <=> S-Adenosylmethioninamine + CO2 (R00178, EC 4.1.1.50). Catalysed by S-adenosylmethionine decarboxylase: SamDC (119637146).
(3) S-Adenosylmethioninamine <=> 5'-Methylthioadenosine. S-Adenosylmethioninamine + Putrescine <=> 5'-Methylthioadenosine + Spermidine (R01920, EC 2.5.1.16). Catalysed by spermidine synthase: SpdS (119639503).
(4) 5'-Methylthioadenosine <=> 5-Methylthio-D-ribose. Reaction R01401. No gene is listed for this step.
(5) 5-Methylthio-D-ribose <=> S-Methyl-5-thio-D-ribose 1-phosphate. Reaction R04143. No gene is listed for this step.
- Alternative to steps 4-5: 5'-Methylthioadenosine <=> S-Methyl-5-thio-D-ribose 1-phosphate. 5'-Methylthioadenosine + Orthophosphate <=> Adenine + S-Methyl-5-thio-D-ribose 1-phosphate (R01402, EC 2.4.2.28). Catalysed by 5'-methylthioadenosine phosphorylase: 119640972.
(6) S-Methyl-5-thio-D-ribose 1-phosphate <=> S-Methyl-5-thio-D-ribulose 1-phosphate (R04420, EC 5.3.1.23). Catalysed by methylthioribose-1-phosphate isomerase: 119638190.
(7) S-Methyl-5-thio-D-ribulose 1-phosphate <=> 2,3-Diketo-5-methylthiopentyl-1-phosphate. S-Methyl-5-thio-D-ribulose 1-phosphate <=> 2,3-Diketo-5-methylthiopentyl-1-phosphate + H2O (R07392, EC 4.2.1.109). Catalysed by methylthioribulose-1-phosphate dehydratase: 119641149.
(8) 2,3-Diketo-5-methylthiopentyl-1-phosphate <=> 2-Hydroxy-3-keto-5-methylthiopentenyl-1-phosphate. Reaction R07393. No gene is listed for this step.
(9) 2-Hydroxy-3-keto-5-methylthiopentenyl-1-phosphate <=> 1,2-Dihydroxy-5-(methylthio)pent-1-en-3-one. Reaction R07394. No gene is listed for this step.
- Alternative to steps 8-9: 2,3-Diketo-5-methylthiopentyl-1-phosphate <=> 1,2-Dihydroxy-5-(methylthio)pent-1-en-3-one. 2,3-Diketo-5-methylthiopentyl-1-phosphate + H2O <=> 1,2-Dihydroxy-5-(methylthio)pent-1-en-3-one + Orthophosphate (R07395, EC 3.1.3.77). Catalysed by enolase-phosphatase E1: Enoph (119638145).
(10) 1,2-Dihydroxy-5-(methylthio)pent-1-en-3-one <=> 4-Methylthio-2-oxobutanoic acid. 1,2-Dihydroxy-5-(methylthio)pent-1-en-3-one + Oxygen <=> 4-Methylthio-2-oxobutanoic acid + Formate (R07364, EC 1.13.11.54). Catalysed by 1,2-dihydroxy-3-keto-5-methylthiopentene dioxygenase: Adi1 (119632045).
(11) 4-Methylthio-2-oxobutanoic acid <=> L-Methionine. 4-Methylthio-2-oxobutanoic acid + L-Glutamate <=> L-Methionine + 2-Oxoglutarate (R07396, EC 2.6.1.5). Catalysed by tyrosine aminotransferase: Tat (119633236).

Reaction sequence 10:
(1) L-Leucine <=> 4-Methyl-2-oxopentanoate. L-Leucine + 2-Oxoglutarate <=> 4-Methyl-2-oxopentanoate + L-Glutamate (R01090, EC 2.6.1.42). Catalysed by branched-chain amino acid aminotransferase: Bcat (119632569).
(2) 4-Methyl-2-oxopentanoate + Enzyme N6-(lipoyl)lysine => [Dihydrolipoyllysine-residue (2-methylpropanoyl)transferase] S-(3-methylbutanoyl)dihydrolipoyllysine. 4-Methyl-2-oxopentanoate + Thiamin diphosphate <=> 3-Methyl-1-hydroxybutyl-ThPP + CO2 (R07601, EC 1.2.4.4). Catalysed by 2-oxoisovalerate dehydrogenase E1 component subunit alpha: 119640298, BckdhA (119641484); 2-oxoisovalerate dehydrogenase E1 component subunit beta: BckdhB (119640605). Then: 3-Methyl-1-hydroxybutyl-ThPP + Enzyme N6-(lipoyl)lysine <=> [Dihydrolipoyllysine-residue (2-methylpropanoyl)transferase] S-(3-methylbutanoyl)dihydrolipoyllysine + Thiamin diphosphate (R07602, EC 1.2.4.4). Catalysed by 2-oxoisovalerate dehydrogenase E1 component subunit alpha: 119640298, BckdhA; 2-oxoisovalerate dehydrogenase E1 component subunit beta: BckdhB.
(3) [Dihydrolipoyllysine-residue (2-methylpropanoyl)transferase] S-(3-methylbutanoyl)dihydrolipoyllysine <=> 3-Methylbutanoyl-CoA + Enzyme N6-(dihydrolipoyl)lysine. 3-Methylbutanoyl-CoA + Enzyme N6-(dihydrolipoyl)lysine <=> CoA + [Dihydrolipoyllysine-residue (2-methylpropanoyl)transferase] S-(3-methylbutanoyl)dihydrolipoyllysine (R04097, EC 2.3.1.168). Catalysed by 2-oxoisovalerate dehydrogenase E2 component (dihydrolipoyl transacylase): Dbct (119642926).
(4) Enzyme N6-(dihydrolipoyl)lysine <=> Enzyme N6-(lipoyl)lysine. Reaction R07618 (119632653), as in step 6 of reaction sequence 5.
(5) From the product of step 3: 3-Methylbutanoyl-CoA <=> 3-Methylcrotonyl-CoA. 3-Methylbutanoyl-CoA + FAD <=> 3-Methylcrotonyl-CoA + FADH2 (R04095, EC 1.3.8.4, 1.3.8.7). Catalysed by acyl-CoA dehydrogenase: Mcad; isovaleryl-CoA dehydrogenase: 119645388.
(6) 3-Methylcrotonyl-CoA <=> 3-Methylglutaconyl-CoA. ATP + 3-Methylcrotonyl-CoA + HCO3- <=> ADP + Orthophosphate + 3-Methylglutaconyl-CoA (R04138, EC 6.4.1.4). Catalysed by 3-methylcrotonyl-CoA carboxylase alpha subunit: Mccc1 (119639998); 3-methylcrotonyl-CoA carboxylase beta subunit: Mccc2 (119636379).
(7) 3-Methylglutaconyl-CoA <=> (S)-3-Hydroxy-3-methylglutaryl-CoA. (S)-3-Hydroxy-3-methylglutaryl-CoA <=> 3-Methylglutaconyl-CoA + H2O (R02085, EC 4.2.1.18). Catalysed by methylglutaconyl-CoA hydratase: 119639742.
(8) (S)-3-Hydroxy-3-methylglutaryl-CoA <=> Acetoacetate. (S)-3-Hydroxy-3-methylglutaryl-CoA <=> Acetyl-CoA + Acetoacetate (R01360, EC 4.1.3.4). Catalysed by hydroxymethylglutaryl-CoA lyase: 119633536.

Reaction sequence 11:
(1) Oxaloacetate <=> Phosphoenolpyruvate. GTP + Oxaloacetate <=> GDP + Phosphoenolpyruvate + CO2 (R00431, EC 4.1.1.32). Catalysed by phosphoenolpyruvate carboxykinase (GTP): 119636130, 119636200. Alternatively: ITP + Oxaloacetate <=> IDP + Phosphoenolpyruvate + CO2 (R00726, EC 4.1.1.32). Catalysed by phosphoenolpyruvate carboxykinase (GTP): 119636130, 119636200.
(2) Phosphoenolpyruvate <=> 2-Phospho-D-glycerate. Reaction R00658 (Eno), as in step 9 of reaction sequence 7.
(3) 2-Phospho-D-glycerate <=> 3-Phospho-D-glycerate. Reaction R01518 (119634947, 119640881), as in step 8 of reaction sequence 7.
(4) 3-Phospho-D-glycerate <=> 3-Phospho-D-glyceroyl phosphate. Reaction R01512 (119632896, 119635367, 119635454), as in step 7 of reaction sequence 7.
(5) 3-Phospho-D-glyceroyl phosphate <=> D-Glyceraldehyde 3-phosphate. Reaction R01061 (119639885, Gapdh2), as in step 6 of reaction sequence 7.
(6) D-Glyceraldehyde 3-phosphate <=> Glycerone phosphate. Reaction R01015 (119634356, Tpi), as in step 5 of reaction sequence 7.
(7) Glycerone phosphate + D-Glyceraldehyde 3-phosphate <=> D-Fructose 1,6-bisphosphate. Reaction R01068 (Ald1), as in step 4 of reaction sequence 7.
(8) D-Fructose 1,6-bisphosphate <=> D-Fructose 6-phosphate. D-Fructose 1,6-bisphosphate + H2O <=> D-Fructose 6-phosphate + Orthophosphate (R00762, EC 3.1.3.11). Catalysed by fructose-1,6-bisphosphatase I: fbp (119633450).

Reaction sequence 12:
(1) UDP-glucose <=> UDP-glucuronate. UDP-glucose + H2O + 2 NAD+ <=> UDP-glucuronate + 2 NADH + 2 H+ (R00286, EC 1.1.1.22). Catalysed by UDPglucose 6-dehydrogenase: sgl (119631743).
(2) UDP-glucuronate <=> beta-D-Glucuronoside. UDP-glucuronate + ROH <=> UDP + beta-D-Glucuronoside (R01383, EC 2.4.1.17). Catalysed by glucuronosyltransferase: Ugt316A1 (119632689), 119633022, 119633023, 119633030, Ugt36A1 (119633615), 119634198, Ugt301D1 (119635361), Ugt317A1 (119641237), 119642268.
(3) beta-D-Glucuronoside <=> D-Glucuronate. H2O + beta-D-Glucuronoside <=> D-Glucuronate + Alcohol (R01478, EC 3.2.1.31). Catalysed by beta-glucuronidase: 119636365, 119636716, 119636755.
(4) D-Glucuronate <=> L-Gulonate. L-Gulonate + NADP+ <=> D-Glucuronate + NADPH + H+ (R01481, EC 1.1.1.2). Catalysed by alcohol dehydrogenase (NADP+): 119640720.
(5) L-Gulonate <=> 3-Dehydro-L-gulonate. L-Gulonate + NAD+ <=> 3-Dehydro-L-gulonate + NADH + H+ (R02640, EC 1.1.1.45). Catalysed by L-gulonate 3-dehydrogenase: Had1 (119638315).
(6) 3-Dehydro-L-gulonate <=> L-Xylulose. 3-Dehydro-L-gulonate <=> L-Xylulose + CO2 (R01905, EC 4.1.1.34). Catalysed by dehydro-L-gulonate decarboxylase: 119636937.
(7) L-Xylulose <=> Xylitol. Xylitol + NADP+ <=> L-Xylulose + NADPH + H+ (R01904, EC 1.1.1.10). Catalysed by L-xylulose reductase: 119636426.
(8) Xylitol <=> D-Xylulose. Xylitol + NAD+ <=> D-Xylulose + NADH + H+ (R01896, EC 1.1.1.14). Catalysed by L-iditol 2-dehydrogenase: 119638557, 119638558, 119638559, 119642085.
(9) D-Xylulose <=> D-Xylulose 5-phosphate. ATP + D-Xylulose <=> ADP + D-Xylulose 5-phosphate (R01639, EC 2.7.1.17). Catalysed by xylulokinase: 119641734.

Reaction sequence 13:
(1) ADP <=> dADP. dADP + Thioredoxin disulfide + H2O <=> Thioredoxin + ADP (R02017, EC 1.17.4.1). Catalysed by ribonucleoside-diphosphate reductase subunit M1: 119632567, 119638893; ribonucleoside-diphosphate reductase subunit M2: RnrS (119636537).
(2) dADP <=> dATP. ATP + dADP <=> ADP + dATP (R01137, EC 2.7.4.6). Catalysed by nucleoside-diphosphate kinase: 119634332, 119634459, 119635115, awd (119638412), nmdyn-D7 (119639610), nmdyn-D6 (119642005).
(3) New starting compound: GDP <=> dGDP. dGDP + Thioredoxin disulfide + H2O <=> GDP + Thioredoxin (R02019, EC 1.17.4.1). Catalysed by ribonucleoside-diphosphate reductase subunit M1: 119632567, 119638893; ribonucleoside-diphosphate reductase subunit M2: RnrS.
(4) dGDP <=> dGTP. ATP + dGDP <=> ADP + dGTP (R01857, EC 2.7.4.6). Catalysed by nucleoside-diphosphate kinase: 119634332, 119634459, 119635115, awd, nmdyn-D7, nmdyn-D6.
(5) New starting compound: CDP <=> dCDP. dCDP + Thioredoxin disulfide + H2O <=> Thioredoxin + CDP (R02024, EC 1.17.4.1). Catalysed by ribonucleoside-diphosphate reductase subunit M1: 119632567, 119638893; ribonucleoside-diphosphate reductase subunit M2: RnrS.
(6) dCDP <=> dCTP. ATP + dCDP <=> ADP + dCTP (R02326, EC 2.7.4.6). Catalysed by nucleoside-diphosphate kinase: 119634332, 119634459, 119635115, awd, nmdyn-D7, nmdyn-D6.
(7) New starting compound: UDP <=> dUDP. dUDP + Thioredoxin disulfide + H2O <=> Thioredoxin + UDP (R02018, EC 1.17.4.1). Catalysed by ribonucleoside-diphosphate reductase subunit M1: 119632567, 119638893; ribonucleoside-diphosphate reductase subunit M2: RnrS.
(8) dUDP <=> dUTP. ATP + dUDP <=> ADP + dUTP (R02331, EC 2.7.4.6). Catalysed by nucleoside-diphosphate kinase: 119634332, 119634459, 119635115, awd, nmdyn-D7, nmdyn-D6.

Reaction sequence 14:
(1) (6Z,9Z,12Z,15Z,18Z,21Z)-Tetracosahexaenoyl-CoA => (2E,6Z,9Z,12Z,15Z,18Z,21Z)-Tetracosaheptaenoyl-CoA. (6Z,9Z,12Z,15Z,18Z,21Z)-Tetracosahexaenoyl-CoA + Oxygen <=> (2E,6Z,9Z,12Z,15Z,18Z,21Z)-Tetracosaheptaenoyl-CoA + Hydrogen peroxide (R07934, EC 1.3.3.6). Catalysed by acyl-CoA oxidase: Acox3, 119640308, 119640365.
(2) (2E,6Z,9Z,12Z,15Z,18Z,21Z)-Tetracosaheptaenoyl-CoA => (3R,6Z,9Z,12Z,15Z,18Z,21Z)-3-Hydroxytetracosahexaenoyl-CoA. (3R,6Z,9Z,12Z,15Z,18Z,21Z)-3-Hydroxytetracosahexaenoyl-CoA <=> (2E,6Z,9Z,12Z,15Z,18Z,21Z)-Tetracosaheptaenoyl-CoA + H2O (R07935, EC 4.2.1.119). Catalysed by (3R)-3-hydroxyacyl-CoA dehydrogenase / 3a,7a,12a-trihydroxy-5b-cholest-24-enoyl-CoA hydratase / enoyl-CoA hydratase 2: Mfe2 (119645347).
(3) (3R,6Z,9Z,12Z,15Z,18Z,21Z)-3-Hydroxytetracosahexaenoyl-CoA => (6Z,9Z,12Z,15Z,18Z,21Z)-3-Oxotetracosahexaenoyl-CoA. (3R,6Z,9Z,12Z,15Z,18Z,21Z)-3-Hydroxytetracosahexaenoyl-CoA + NAD+ <=> (6Z,9Z,12Z,15Z,18Z,21Z)-3-Oxotetracosahexaenoyl-CoA + NADH + H+ (R07936, EC 1.1.1.-). Catalysed by (3R)-3-hydroxyacyl-CoA dehydrogenase / 3a,7a,12a-trihydroxy-5b-cholest-24-enoyl-CoA hydratase / enoyl-CoA hydratase 2: Mfe2.
(4) (6Z,9Z,12Z,15Z,18Z,21Z)-3-Oxotetracosahexaenoyl-CoA => (4Z,7Z,10Z,13Z,16Z,19Z)-Docosahexaenoyl-CoA. (4Z,7Z,10Z,13Z,16Z,19Z)-Docosahexaenoyl-CoA + Acetyl-CoA <=> CoA + (6Z,9Z,12Z,15Z,18Z,21Z)-3-Oxotetracosahexaenoyl-CoA (R07937, EC 2.3.1.176). Catalysed by sterol carrier protein 2: ScpX (119634197).
(5) New starting compound: (6Z,9Z,12Z,15Z,18Z)-Tetracosapentaenoyl-CoA => (2E,6Z,9Z,12Z,15Z,18Z)-Tetracosahexaenoyl-CoA. (6Z,9Z,12Z,15Z,18Z)-Tetracosapentaenoyl-CoA + Oxygen <=> (2E,6Z,9Z,12Z,15Z,18Z)-Tetracosahexaenoyl-CoA + Hydrogen peroxide (R07950, EC 1.3.3.6). Catalysed by acyl-CoA oxidase: Acox3, 119640308, 119640365.
(6) (2E,6Z,9Z,12Z,15Z,18Z)-Tetracosahexaenoyl-CoA => (3R,6Z,9Z,12Z,15Z,18Z)-3-Hydroxytetracosapentaenoyl-CoA. (3R,6Z,9Z,12Z,15Z,18Z)-3-Hydroxytetracosapentaenoyl-CoA <=> (2E,6Z,9Z,12Z,15Z,18Z)-Tetracosahexaenoyl-CoA + H2O (R07951, EC 4.2.1.119). Catalysed by (3R)-3-hydroxyacyl-CoA dehydrogenase / 3a,7a,12a-trihydroxy-5b-cholest-24-enoyl-CoA hydratase / enoyl-CoA hydratase 2: Mfe2.
(7) (3R,6Z,9Z,12Z,15Z,18Z)-3-Hydroxytetracosapentaenoyl-CoA => (6Z,9Z,12Z,15Z,18Z)-3-Oxotetracosapentaenoyl-CoA. (3R,6Z,9Z,12Z,15Z,18Z)-3-Hydroxytetracosapentaenoyl-CoA + NAD+ <=> (6Z,9Z,12Z,15Z,18Z)-3-Oxotetracosapentaenoyl-CoA + NADH + H+ (R07952, EC 1.1.1.-). Catalysed by (3R)-3-hydroxyacyl-CoA dehydrogenase / 3a,7a,12a-trihydroxy-5b-cholest-24-enoyl-CoA hydratase / enoyl-CoA hydratase 2: Mfe2.
(8) (6Z,9Z,12Z,15Z,18Z)-3-Oxotetracosapentaenoyl-CoA => (4Z,7Z,10Z,13Z,16Z)-Docosapentaenoyl-CoA. (4Z,7Z,10Z,13Z,16Z)-Docosapentaenoyl-CoA + Acetyl-CoA <=> CoA + (6Z,9Z,12Z,15Z,18Z)-3-Oxotetracosapentaenoyl-CoA (R07953, EC 2.3.1.176). Catalysed by sterol carrier protein 2: ScpX.

Reaction sequence 15:
(1) Glycine <=> 5-Aminolevulinate. Succinyl-CoA + Glycine <=> 5-Aminolevulinate + CoA + CO2 (R00830, EC 2.3.1.37). Catalysed by 5-aminolevulinate synthase: Alas (119636037).
(2) 5-Aminolevulinate <=> Porphobilinogen. 2 5-Aminolevulinate <=> Porphobilinogen + 2 H2O (R00036, EC 4.2.1.24). Catalysed by porphobilinogen synthase: 119639909.
(3) Porphobilinogen <=> Hydroxymethylbilane. 4 Porphobilinogen + H2O <=> Hydroxymethylbilane + 4 Ammonia (R00084, EC 2.5.1.61). Catalysed by hydroxymethylbilane synthase: l(3)02640 (119631844).
(4) Hydroxymethylbilane <=> Uroporphyrinogen III. Hydroxymethylbilane <=> Uroporphyrinogen III + H2O (R03165, EC 4.2.1.75). Catalysed by uroporphyrinogen-III synthase: Uros1 (119637331).
(5) Uroporphyrinogen III <=> Coproporphyrinogen III. Uroporphyrinogen III <=> Coproporphyrinogen III + 4 CO2 (R03197, EC 4.1.1.37). Catalysed by uroporphyrinogen decarboxylase: 119644333, 119644335.
(6) Coproporphyrinogen III <=> Protoporphyrinogen IX. Coproporphyrinogen III + Oxygen <=> Protoporphyrinogen IX + 2 CO2 + 2 H2O (R03220, EC 1.3.3.3). Catalysed by coproporphyrinogen III oxidase: Coprox (119640399).
(7) Protoporphyrinogen IX <=> Protoporphyrin. Protoporphyrinogen IX + 3 Oxygen <=> Protoporphyrin + 3 Hydrogen peroxide (R03222, EC 1.3.3.4). Catalysed by protoporphyrinogen/coproporphyrinogen III oxidase: Ppox (119634807).
(8) Protoporphyrin <=> Heme. Protoporphyrin + Fe2+ <=> Heme + 2 H+ (R00310, EC 4.98.1.1). Catalysed by protoporphyrin/coproporphyrin ferrochelatase: FeCH (119634828).

Reaction sequence 16 (genes listed for only part of it):
(1) 4-Hydroxybenzoate + all-trans-Polyprenyl diphosphate <=> 4-Hydroxy-3-polyprenylbenzoate. all-trans-Polyprenyl diphosphate + 4-Hydroxybenzoate <=> 4-Hydroxy-3-polyprenylbenzoate + Diphosphate (R05000, EC 2.5.1.39). Catalysed by 4-hydroxybenzoate polyprenyltransferase: Coq2 (119634686).
(2) 4-Hydroxy-3-polyprenylbenzoate <=> 3,4-Dihydroxy-5-polyprenylbenzoate. 4-Hydroxy-3-polyprenylbenzoate + 2 Reduced [2Fe-2S] ferredoxin + Oxygen + 2 H+ <=> 3,4-Dihydroxy-5-polyprenylbenzoate + 2 Oxidized [2Fe-2S] ferredoxin + H2O (R08770, EC 1.14.15.45). Catalysed by 4-hydroxy-3-polyprenylbenzoate 5-hydroxylase / 2-methoxy-6-polyprenylphenol 4-hydroxylase: Coq6 (119633690).
(3) 3,4-Dihydroxy-5-polyprenylbenzoate <=> 3-Methoxy-4-hydroxy-5-polyprenylbenzoate. 3,4-Dihydroxy-5-polyprenylbenzoate + S-Adenosyl-L-methionine <=> 3-Methoxy-4-hydroxy-5-polyprenylbenzoate + S-Adenosyl-L-homocysteine (R08771, EC 2.1.1.114). Catalysed by polyprenyldihydroxybenzoate methyltransferase / 3-demethylubiquinol 3-O-methyltransferase: 119632957, Coq3 (119633375).
(4) 3-Methoxy-4-hydroxy-5-polyprenylbenzoate <=> 2-Polyprenyl-6-methoxyphenol. 3-Methoxy-4-hydroxy-5-polyprenylbenzoate <=> 2-Polyprenyl-6-methoxyphenol + CO2 (R08772, EC 4.1.1.130). Catalysed by 4-hydroxy-3-methoxy-5-polyprenylbenzoate decarboxylase: Coq4 (119645042).
(5) 2-Polyprenyl-6-methoxyphenol <=> 2-Methoxy-6-all-trans-polyprenyl-1,4-benzoquinol. 2-Polyprenyl-6-methoxyphenol + 2 Reduced [2Fe-2S] ferredoxin + Oxygen + 2 H+ <=> 2-Methoxy-6-all-trans-polyprenyl-1,4-benzoquinol + 2 Oxidized [2Fe-2S] ferredoxin + H2O (R13426, EC 1.14.15.46). Catalysed by 4-hydroxy-3-polyprenylbenzoate 5-hydroxylase / 2-methoxy-6-polyprenylphenol 4-hydroxylase: Coq6.
(6) 2-Methoxy-6-all-trans-polyprenyl-1,4-benzoquinol <=> 5-Methoxy-2-methyl-3-(all-trans-polyprenyl)benzene-1,4-diol. S-Adenosyl-L-methionine + 2-Methoxy-6-all-trans-polyprenyl-1,4-benzoquinol <=> S-Adenosyl-L-homocysteine + 5-Methoxy-2-methyl-3-(all-trans-polyprenyl)benzene-1,4-diol (R09737, EC 2.1.1.201). Catalysed by 2-methoxy-6-polyprenyl-1,4-benzoquinol methylase: Coq5 (119639640).
(7) 5-Methoxy-2-methyl-3-(all-trans-polyprenyl)benzene-1,4-diol => 2-Polyprenyl-3-methyl-6-methoxy-1,4-benzoquinone. Reaction R13456. No gene is listed for this step.
(8) 2-Polyprenyl-3-methyl-6-methoxy-1,4-benzoquinone <=> 2-Polyprenyl-3-methyl-5-hydroxy-6-methoxy-1,4-benzoquinone. 2-Polyprenyl-3-methyl-6-methoxy-1,4-benzoquinone + NADH + Oxygen <=> 2-Polyprenyl-3-methyl-5-hydroxy-6-methoxy-1,4-benzoquinone + NAD+ + H2O (R13408, EC 1.14.13.253). Catalysed by 3-demethoxyubiquinone 3-hydroxylase (NADH): Coq7 (119635470).
(9) 2-Polyprenyl-3-methyl-5-hydroxy-6-methoxy-1,4-benzoquinone <=> Ubiquinone. 2-Polyprenyl-3-methyl-5-hydroxy-6-methoxy-1,4-benzoquinone + S-Adenosyl-L-methionine <=> Ubiquinone + S-Adenosyl-L-homocysteine (R08781, EC 2.1.1.64). Catalysed by polyprenyldihydroxybenzoate methyltransferase / 3-demethylubiquinol 3-O-methyltransferase: 119632957, Coq3.

Reaction sequence 17:
(1) Propanoyl-CoA <=> Propenoyl-CoA. Electron-transferring flavoprotein + Propanoyl-CoA <=> Reduced electron-transferring flavoprotein + Propenoyl-CoA (R04432, EC 1.3.8.1). Catalysed by butyryl-CoA dehydrogenase: Arc42. Alternatively: Propanoyl-CoA + Oxygen <=> Propenoyl-CoA + Hydrogen peroxide (R12356, EC 1.3.3.6). Catalysed by acyl-CoA oxidase: Acox3, 119640308, 119640365.
(2) Propenoyl-CoA <=> 3-Hydroxypropionyl-CoA. 3-Hydroxypropionyl-CoA <=> Propenoyl-CoA + H2O (R03045, EC 4.2.1.17). Catalysed by enoyl-CoA hydratase: Echs1; enoyl-CoA hydratase / long-chain 3-hydroxyacyl-CoA dehydrogenase: Mtpalpha.
(3) 3-Hydroxypropionyl-CoA <=> 3-Hydroxypropanoate. 3-Hydroxypropanoate + CoA <=> 3-Hydroxypropionyl-CoA + H2O (R03158, EC 3.1.2.4). Catalysed by 3-hydroxyisobutyryl-CoA hydrolase: Hibch (119634879).
(4) 3-Hydroxypropanoate <=> 3-Oxopropanoate. 3-Hydroxypropanoate + NAD+ <=> 3-Oxopropanoate + NADH + H+ (R01608, EC 1.1.1.59). Catalysed by 3-hydroxyisobutyrate/3-hydroxypropionate dehydrogenase: 119644386, 119644388.
(5) 3-Oxopropanoate <=> Acetyl-CoA. 3-Oxopropanoate + CoA + NAD+ <=> Acetyl-CoA + CO2 + NADH + H+ (R00705, EC 1.2.1.18, 1.2.1.27). Catalysed by malonate-semialdehyde dehydrogenase (acetylating) / methylmalonate-semialdehyde dehydrogenase: 119637772. Alternatively: 3-Oxopropanoate + CoA + NADP+ <=> Acetyl-CoA + CO2 + NADPH + H+ (R00706, EC 1.2.1.18). Catalysed by malonate-semialdehyde dehydrogenase (acetylating) / methylmalonate-semialdehyde dehydrogenase: 119637772.

Reaction sequence 18:
(1) Acetyl-CoA <=> Acetoacetyl-CoA. Reaction R00238 (Acat2, Acat1, yip2, Mtpbeta), as in step 28 of reaction sequence 2.
(2) Acetoacetyl-CoA + Acetyl-CoA <=> (S)-3-Hydroxy-3-methylglutaryl-CoA. (S)-3-Hydroxy-3-methylglutaryl-CoA + CoA <=> Acetyl-CoA + H2O + Acetoacetyl-CoA (R01978, EC 2.3.3.10). Catalysed by hydroxymethylglutaryl-CoA synthase: 119641635.
(3) (S)-3-Hydroxy-3-methylglutaryl-CoA <=> (R)-Mevalonate. (R)-Mevalonate + CoA + 2 NADP+ <=> (S)-3-Hydroxy-3-methylglutaryl-CoA + 2 NADPH + 2 H+ (R02082, EC 1.1.1.34). Catalysed by hydroxymethylglutaryl-CoA reductase (NADPH): Hmgcr (119634515).
(4) (R)-Mevalonate <=> (R)-5-Phosphomevalonate. ATP + (R)-Mevalonate <=> ADP + (R)-5-Phosphomevalonate (R02245, EC 2.7.1.36). Catalysed by mevalonate kinase: 119635990.
(5) (R)-5-Phosphomevalonate <=> (R)-5-Diphosphomevalonate. ATP + (R)-5-Phosphomevalonate <=> ADP + (R)-5-Diphosphomevalonate (R03245, EC 2.7.4.2). Catalysed by phosphomevalonate kinase: 119641797.
(6) (R)-5-Diphosphomevalonate <=> Isopentenyl diphosphate. ATP + (R)-5-Diphosphomevalonate <=> ADP + Orthophosphate + Isopentenyl diphosphate + CO2 (R01121, EC 4.1.1.33). Catalysed by diphosphomevalonate decarboxylase: Mvd (119631562).
(7) Isopentenyl diphosphate <=> Dimethylallyl diphosphate (R01123, EC 5.3.3.2). Catalysed by isopentenyl-diphosphate Delta-isomerase: Idi (119638865), 119641694.

Reaction sequence 19:
(1) Uracil <=> 5,6-Dihydrouracil. 5,6-Dihydrouracil + NADP+ <=> Uracil + NADPH + H+ (R00978, EC 1.3.1.2). Catalysed by dihydropyrimidine dehydrogenase (NADP+): su(r) (119637535).
(2) 5,6-Dihydrouracil <=> 3-Ureidopropionate. 5,6-Dihydrouracil + H2O <=> 3-Ureidopropionate (R02269, EC 3.5.2.2). Catalysed by dihydropyrimidinase: CRMP (119638068).
(3) 3-Ureidopropionate <=> beta-Alanine. 3-Ureidopropionate + H2O <=> beta-Alanine + CO2 + Ammonia (R00905, EC 3.5.1.6). Catalysed by beta-ureidopropionase: 119635722.
(4) New starting compound: Thymine <=> (R)-5,6-Dihydrothymine. (R)-5,6-Dihydrothymine + NADP+ <=> Thymine + NADPH + H+ (R01415, EC 1.3.1.2). Catalysed by dihydropyrimidine dehydrogenase (NADP+): su(r).
(5) (R)-5,6-Dihydrothymine <=> (R)-3-Ureidoisobutyrate. (R)-5,6-Dihydrothymine + H2O <=> (R)-3-Ureidoisobutyrate (R03055, EC 3.5.2.2). Catalysed by dihydropyrimidinase: CRMP.
(6) (R)-3-Ureidoisobutyrate <=> (R)-3-Amino-2-methylpropanoate. (R)-3-Ureidoisobutyrate + H2O <=> (R)-3-Amino-2-methylpropanoate + CO2 + Ammonia (R04666, EC 3.5.1.6). Catalysed by beta-ureidopropionase: 119635722.

Reaction sequence 20:
(1) GTP <=> Formamidopyrimidine nucleoside triphosphate. GTP + H2O <=> Formamidopyrimidine nucleoside triphosphate (R00428, EC 3.5.4.16). Catalysed by GTP cyclohydrolase IA: Pu (119636276).
(2) Formamidopyrimidine nucleoside triphosphate <=> 2,5-Diaminopyrimidine nucleoside triphosphate. Formamidopyrimidine nucleoside triphosphate + H2O <=> 2,5-Diaminopyrimidine nucleoside triphosphate + Formate (R05046, EC 3.5.4.16). Catalysed by GTP cyclohydrolase IA: Pu.
(3) 2,5-Diaminopyrimidine nucleoside triphosphate <=> 2,5-Diamino-6-(5'-triphosphoryl-3',4'-trihydroxy-2'-oxopentyl)-amino-4-oxopyrimidine (R05048, EC 3.5.4.16). Catalysed by GTP cyclohydrolase IA: Pu.
(4) 2,5-Diamino-6-(5'-triphosphoryl-3',4'-trihydroxy-2'-oxopentyl)-amino-4-oxopyrimidine <=> 7,8-Dihydroneopterin 3'-triphosphate. 7,8-Dihydroneopterin 3'-triphosphate + H2O <=> 2,5-Diamino-6-(5'-triphosphoryl-3',4'-trihydroxy-2'-oxopentyl)-amino-4-oxopyrimidine (R04639, EC 3.5.4.16). Catalysed by GTP cyclohydrolase IA: Pu.

The pathway described above: Metabolic pathways - Glossina fuscipes (tsetse fly)
KEGG pathway gfs01100
